Amino sugar and nucleotide sugar metabolism in Atopobium parvulum 2 (metagenomic species pangenome msp_1603c)
Subsystem of Gut microbiome atlas model msp_1603c, a genome-scale metabolic model of Atopobium parvulum 2 (metagenomic species pangenome msp_1603c). It holds 11 reactions.
The model file names no subsystems; reactions are grouped by the subsystem or pathway that their identifiers have in BiGG, VMH, KEGG or MetaCyc, so a group may be only a fragment of its pathway.

reaction | equation | compartment | EC | gene rule | PMID
Hexosaminidase | H2O + Chitobiose -> 2 N-Acetyl-D-glucosamine | cytosol | 3.2.1.52 | - | -
CTP:N-acylneuraminate cytidylyltransferase | CTP + Neu5Ac -> PPi + CMP-N-acetylneuraminate | cytosol | 2.7.7.43 | - | -
D-Glucosamine 1-phosphate 1,6-phosphomutase | D-Glucosamine1-phosphate <-> D-Glucosamine phosphate | cytosol | 5.4.2.10, 5.4.2.2 | - | -
D-Glucosamine-6-phosphate ketol-isomerase(deaminating) | H2O + D-Glucosamine phosphate <-> NH3 + D-fructose-6-phosphate | cytosol | 3.5.99.6 | - | -
CTP:N-acylneuraminate cytidylyltransferase | CTP + NeuNGc -> PPi + CMP-NeuNGc | cytosol | 2.7.7.43 | - | -
Acetyl-CoA:D-glucosamine-1-phosphate N-acetyltransferase | Acetyl-CoA + D-Glucosamine1-phosphate -> CoA + H+ + N-Acetyl-D-glucosamine1-phosphate | cytosol | 2.3.1.157, 2.3.1.4 | - | -
UTP:N-acetyl-alpha-D-glucosamine-1-phosphate uridylyltransferase | UTP + N-Acetyl-D-glucosamine1-phosphate <-> PPi + UDP-N-acetylglucosamine | cytosol | 2.7.7.23 | - | -
Phosphoenolpyruvate:UDP-N-acetyl-D-glucosamine | UDP-N-acetylglucosamine + Phosphoenolpyruvate <-> Phosphate + H+ + UDP-N-acetylglucosamine enolpyruvate | cytosol | 2.5.1.7 | - | -
UDP-N-acetylmuramate:NADP+ oxidoreductase | NADH + H+ + UDP-N-acetylglucosamine enolpyruvate -> NAD + UDP-MurNAc | cytosol | 1.1.1.158 | - | -
UDP-N-acetylmuramate:NADP+ oxidoreductase | NADPH + H+ + UDP-N-acetylglucosamine enolpyruvate -> NADP + UDP-MurNAc | cytosol | 1.1.1.158 | - | -
N-acetylmuramate 6-phosphate hydrolase | H2O + MurNAc 6-phosphate -> D-Lactate + N-Acetyl-D-glucosamine 6-phosphate | cytosol | 4.2.1.126 | - | -